One subsystem of EMBL GEMs Anaerotignum lactatifermentans DSM 14214, a genome-scale metabolic model of Anaerotignum lactatifermentans DSM 14214: 12 reactions and 8 genes.
The model file names no subsystems; reactions are grouped by the subsystem or pathway that their identifiers have in BiGG, VMH, KEGG or MetaCyc, so a group may be only a fragment of its pathway.

1. Cadmium (+2) transport in via permease (no H+)
   Cadmium [periplasm] → Cadmium [cytosol]

2. Chloride transport out via proton antiport (2:1) (periplasm)
   H+ [cytosol] + 2 Chloride [periplasm] → 2 Chloride [cytosol] + H+ [periplasm]
   Genes: WP_072850263.1 or WP_072852706.1

3. Enterochelin Esterase, EC 3.1.1
   Enterochelin + 3 H2O → 3 2,3-dihydroxybenzoylserine + 3 H+  (cytosol)

4. Potassium transport in via proton symport (periplasm)
   H+ [periplasm] + Potassium [periplasm] → H+ [cytosol] + Potassium [cytosol]
   Genes: trkA [WP_072853808_1]

5. Magnesium (Mg+2) ABC transporter (ubtake, periplasm), EC 3.6.3.2
   ATP [cytosol] + H2O [cytosol] + Magnesium [periplasm] → ADP [cytosol] + H+ [cytosol] + Magnesium [cytosol] + Phosphate [cytosol]
   Genes: WP_072847946.1 or WP_072852304.1 or WP_072853377.1

6. Ammonia reversible transport (periplasm)
   Ammonium [periplasm] ⇌ Ammonium [cytosol]
   Genes: none (spontaneous)

7. Phosphate reversible transport via symport (periplasm)
   H+ [periplasm] + Phosphate [periplasm] ⇌ H+ [cytosol] + Phosphate [cytosol]

8. Sulfate transport in via proton symport (periplasm to cytoplasm)
   H+ [periplasm] + Sulfate [periplasm] → H+ [cytosol] + Sulfate [cytosol]
   Genes: WP_072850544.1

9. Nickle (Ni+2) transport out via proton antiport (periplasm)
   Nickel [cytosol] + H+ [periplasm] → H+ [cytosol] + Nickel [periplasm]

10. Nickel transport via ABC system (uptake, periplasm), EC 3.6.3.24
   ATP [cytosol] + H2O [cytosol] + Nickel [periplasm] → ADP [cytosol] + H+ [cytosol] + Nickel [cytosol] + Phosphate [cytosol]
   Genes: WP_072853377.1

11. Zinc (Zn+2) ABC transporter, efflux (periplasm), EC 3.6.3.5
   ATP [cytosol] + H2O [cytosol] + Zinc [cytosol] → ADP [cytosol] + H+ [cytosol] + Phosphate [cytosol] + Zinc [periplasm]
   Genes: WP_084730681.1

12. Zinc transport in via permease (no H+)
   Zinc [periplasm] → Zinc [cytosol]

Genes: WP_072850263.1, WP_072852706.1, trkA, WP_072847946.1, WP_072852304.1, WP_072853377.1, WP_072850544.1, WP_084730681.1

Subsystem: Inorganic Ion Transport and Metabolism